One subsystem of 1290428.3 (emmamglass/PATHGENN), a genome-scale metabolic model of Rickettsia prowazekii str. Breinl: 8 reactions and 4 genes.
The model file names no subsystems; reactions are grouped by the subsystem or pathway that their identifiers have in BiGG, VMH, KEGG or MetaCyc, so a group may be only a fragment of its pathway.
Identifiers like rpr:RP536 are KEGG genes, often of other species, which seem to stand in for this genome's matching genes.

1. 7,8-dihydrofolate synthetase, EC 6.3.2.12, 6.3.2.17
   ATP + L-Glutamate + Dihydropteroate → ADP + Phosphate + H+ + Dihydrofolate  (cytosol)
   Genes: rpr:RP536

2. 7-carboxy-7-carbaguanine:ammonia ligase (ADP-forming), EC 6.3.4.20
   2-amino-4-oxo-4,7-dihydro-3H-pyrrolo[2,3-d]pyrimidine-5-carboxylate + ATP + NH3 → 7-Cyano-7-deazaguanine + H2O + ADP + Phosphate + H+  (cytosol)
   Genes: rpr:RP694

3. Gtp 8,9-Hydrolase, EC 3.5.4.16
   H2O + GTP → Formamidopyrimidine nucleoside triphosphate + H+  (cytosol)
   Genes: rpr:RP383

4. Formamidopyrimidine Nucleoside Triphosphate Amidohydrolase, EC 3.5.4.16
   H2O + Formamidopyrimidine nucleoside triphosphate ⇌ 2,5-Diaminopyrimidine nucleoside triphosphate + Formate + H+  (cytosol)
   Genes: rpr:RP383

5. 2,5-Diaminopyrimidine Nucleoside Triphosphate Mutase, EC 3.5.4.16
   2,5-Diaminopyrimidine nucleoside triphosphate ⇌ 2,5-Diamino-6-(5'-triphosphoryl-3',4'-trihydroxy-2'-oxopentyl)- amino-4-oxopyrimidine  (cytosol)
   Genes: rpr:RP383

6. 2-Amino-4-Hydroxy-6-(Erythro-1,2,3-Trihydroxypropyl) Dihydropteridine Triphosphate Hydrolase, EC 3.5.4.16
   2,5-Diamino-6-(5'-triphosphoryl-3',4'-trihydroxy-2'-oxopentyl)- amino-4-oxopyrimidine → H2O + 7,8-Dihydroneopterin 3'-triphosphate  (cytosol)
   Genes: rpr:RP383

7. 2-Amino-4-Hydroxy-6-(Erythro-1,2,3-Trihydroxypropyl) Dihydropteridine Triphosphate Lyase, EC 4.2.3.12
   7,8-Dihydroneopterin 3'-triphosphate ⇌ 6-Pyruvoyltetrahydropterin + Triphosphate  (cytosol)
   Genes: rpr:RP178

8. 7,8-Dihydroneopterin 3'-Triphosphate Acetaldehyde-Lyase (6-Carboxy-5,6,7,8-Tetrahydropterin And Triphosphate-Forming), EC 4.1.2.50
   H2O + 7,8-Dihydroneopterin 3'-triphosphate ⇌ 2-amino-4-oxo-3,4,5,6,7,8-hexahydropteridine-6-carboxylate + H+ + Acetaldehyde + Triphosphate  (cytosol)
   Genes: rpr:RP178

Subsystem: Folate biosynthesis